One subsystem of The Consensus Genome-Scale Metabolic Model of Yeast (hongzhonglu/digital_cell_course), a genome-scale metabolic model of Saccharomyces cerevisiae S288C: 5 reactions and 2 genes.

- D-glucose 1-phosphate + H+ + UTP <=> diphosphate + UDP-D-glucose in the cytoplasm. UTP-glucose-1-phosphate uridylyltransferase (EC 2.7.7.9), encoded by YHL012W or UGP1 [YKL035W]. PMID 7588797. MetaNetX ID curated (PR #220)
- ATP + D-tagatose => ADP + H+ + D-tagatofuranose 6-phosphate in the cytoplasm. ATP:D-tagatose 6-phosphotransferase (EC 2.7.1.101), no gene assigned. added after the Biolog update (PR #149); seed:rxn02094;D-tagatose_C Source
- D-tagatofuranose 6-phosphate <=> D-fructose 6-phosphate in the cytoplasm. D-tagatose 6-phosphate 4-epimerase, no gene assigned. added after the Biolog update (PR #149); D-tagatose_C Source
- H2O + stachyose => D-galactose + raffinose in the cytoplasm. a-galactosidase (stachyose) (EC 3.2.1.22), no gene assigned. metabolites observed in metabolomics data (PR #156)
- sucrose + stachyose => 2 raffinose in the cytoplasm. stachyose synthase (EC 2.4.1.-), no gene assigned. metabolites observed in metabolomics data (PR #156)

Subsystem: Galactose metabolism